Transport, periplasmatic in Brachyspira pilosicoli 95 1000
Subsystem of AGORA2 Brachyspira pilosicoli 95 1000, a genome-scale metabolic model of Brachyspira pilosicoli 95 1000, version 2.01. It holds 258 reactions.

1. (S)-propane-1,2-diol diffusion extracellular to periplasm
   (S)-propane-1,2-diol [extracellular space] ⇌ (S)-propane-1,2-diol [periplasm]

2. S-Propane-1,2-diol facilitated transport, periplasmatic
   (S)-propane-1,2-diol [periplasm] ⇌ (S)-propane-1,2-diol [cytosol]

3. acetaldehyde diffusion extracellular to periplasm
   Acetaldehyde [extracellular space] ⇌ Acetaldehyde [periplasm]

4. Acetaldehyde Reversible Transport, periplasmatic
   Acetaldehyde [periplasm] ⇌ Acetaldehyde [cytosol]

5. N-acetyl-D-glucosamine diffusion extracellular to periplasm
   N-acetyl-D-glucosamine [extracellular space] ⇌ N-acetyl-D-glucosamine [periplasm]

6. N-acetylglucosamine transport via proton symport irreversible, periplasmatic
   N-acetyl-D-glucosamine [periplasm] + proton [periplasm] → N-acetyl-D-glucosamine [cytosol] + proton [cytosol]

7. N-Acetyl-D-glucosamine transport via PEP:Pyr PTS, periplasmatic
   N-acetyl-D-glucosamine [periplasm] + Phosphoenolpyruvate [cytosol] → N-acetyl-D-glucosamine 6-phosphate(2-) [cytosol] + Pyruvate [cytosol]

8. Transport of Pyruvate Reversible via Proton Symport, periplasmatic
   proton [periplasm] + Pyruvate [periplasm] ⇌ proton [cytosol] + Pyruvate [cytosol]

9. acetate diffusion extracellular to periplasm
   Acetate [extracellular space] ⇌ Acetate [periplasm]

10. acetate transporter, periplasmatic
   Acetate [periplasm] ⇌ Acetate [cytosol]

11. Adenosylcobalamin diffusion extracellular to periplasm
   Adenosylcobalamin [extracellular space] ⇌ Adenosylcobalamin [periplasm]

12. Adenosylcobalamin transport via ABC system, periplasmatic
   Adenosylcobalamin [periplasm] + ATP [cytosol] + Water [cytosol] → Adenosylcobalamin [cytosol] + ADP [cytosol] + proton [cytosol] + hydrogenphosphate [cytosol]

13. L-alanyl-L-aspartate diffusion extracellular to periplasm
   L-alanyl-L-aspartate [extracellular space] ⇌ L-alanyl-L-aspartate [periplasm]

14. L-alanyl-L-aspartate transport via ABC system, periplasmatic
   L-alanyl-L-aspartate [periplasm] + ATP [cytosol] + Water [cytosol] → ADP [cytosol] + L-alanyl-L-aspartate [cytosol] + proton [cytosol] + hydrogenphosphate [cytosol]

15. L-alanyl-L-glutamine diffusion extracellular to periplasm
   L-alanyl-L-glutamine [extracellular space] ⇌ L-alanyl-L-glutamine [periplasm]

16. L-alanyl-L-glutamine transport via ABC system, periplasmatic
   L-alanyl-L-glutamine [periplasm] + ATP [cytosol] + Water [cytosol] → ADP [cytosol] + L-alanyl-L-glutamine [cytosol] + proton [cytosol] + hydrogenphosphate [cytosol]

17. L-alanyl-L-glutamate diffusion extracellular to periplasm
   L-alanyl-L-glutamate [extracellular space] ⇌ L-alanyl-L-glutamate [periplasm]

18. L-alanyl-L-glutamate transport via ABC system, periplasmatic
   L-alanyl-L-glutamate [periplasm] + ATP [cytosol] + Water [cytosol] → ADP [cytosol] + L-alanyl-L-glutamate [cytosol] + proton [cytosol] + hydrogenphosphate [cytosol]

19. L-alanylglycine diffusion extracellular to periplasm
   L-alanylglycine [extracellular space] ⇌ L-alanylglycine [periplasm]

20. L-alanylglycine transport via ABC system, periplasmatic
   L-alanylglycine [periplasm] + ATP [cytosol] + Water [cytosol] → ADP [cytosol] + L-alanylglycine [cytosol] + proton [cytosol] + hydrogenphosphate [cytosol]

21. L-alanyl-L-histidine diffusion extracellular to periplasm
   L-alanyl-L-histidine [extracellular space] ⇌ L-alanyl-L-histidine [periplasm]

22. L-alanyl-L-histidine transport via ABC system, periplasmatic
   L-alanyl-L-histidine [periplasm] + ATP [cytosol] + Water [cytosol] → ADP [cytosol] + L-alanyl-L-histidine [cytosol] + proton [cytosol] + hydrogenphosphate [cytosol]

23. L-alanyl-L-leucine diffusion extracellular to periplasm
   L-alanyl-L-leucine [extracellular space] ⇌ L-alanyl-L-leucine [periplasm]

24. L-alanyl-L-leucine transport via ABC system, periplasmatic
   L-alanyl-L-leucine [periplasm] + ATP [cytosol] + Water [cytosol] → ADP [cytosol] + L-alanyl-L-leucine [cytosol] + proton [cytosol] + hydrogenphosphate [cytosol]

25. L-alanyl-L-threonine diffusion extracellular to periplasm
   L-alanyl-L-threonine [extracellular space] ⇌ L-alanyl-L-threonine [periplasm]

26. L-alanyl-L-threonine transport via ABC system, periplasmatic
   L-alanyl-L-threonine [periplasm] + ATP [cytosol] + Water [cytosol] → ADP [cytosol] + L-alanyl-L-threonine [cytosol] + proton [cytosol] + hydrogenphosphate [cytosol]

27. L-alanine diffusion extracellular to periplasm
   L-alanine [extracellular space] ⇌ L-alanine [periplasm]

28. Alanine-Sodium symporter, periplasmatic
   L-alanine [periplasm] + Sodium [periplasm] ⇌ L-alanine [cytosol] + Sodium [cytosol]

29. Arbutin diffusion extracellular to periplasm
   Arbutin [extracellular space] ⇌ Arbutin [periplasm]

30. arbutin transport via PEP:Pyr PTS, periplasmatic
   Arbutin [periplasm] + Phosphoenolpyruvate [cytosol] → Arbutin 6-phosphate [cytosol] + Pyruvate [cytosol]

31. L-arginine diffusion extracellular to periplasm
   L-arginine [extracellular space] ⇌ L-arginine [periplasm]

32. L arginine transport in via proton symport, periplasmatic
   L-arginine [periplasm] + proton [periplasm] → L-arginine [cytosol] + proton [cytosol]

33. L-asparagine diffusion extracellular to periplasm
   L-asparagine [extracellular space] ⇌ L-asparagine [periplasm]

34. L-asparagine reversible transport via proton symport, periplasmatic
   L-asparagine [periplasm] + proton [periplasm] ⇌ L-asparagine [cytosol] + proton [cytosol]

35. butanesulfonate diffusion extracellular to periplasm
   butanesulfonate [extracellular space] ⇌ butanesulfonate [periplasm]

36. butanesulfonate transport via ABC system, periplasmatic
   ATP [cytosol] + butanesulfonate [periplasm] + Water [cytosol] → ADP [cytosol] + butanesulfonate [cytosol] + proton [cytosol] + hydrogenphosphate [cytosol]

37. butyrate diffusion extracellular to periplasm
   Butyrate [extracellular space] ⇌ Butyrate [periplasm]

38. Butyrate Transport via Proton Symport, Reversible, periplasmatic
   Butyrate [periplasm] + proton [periplasm] ⇌ Butyrate [cytosol] + proton [cytosol]

39. chenodeoxycholate diffusion extracellular to periplasm
   chenodeoxycholate [extracellular space] ⇌ chenodeoxycholate [periplasm]

40. calcium(2+) diffusion extracellular to periplasm, EC 3.6.3.8
   calcium(2+) [extracellular space] ⇌ calcium(2+) [periplasm]

41. Calcium transport via proton antiport, irreversible, periplasmatic
   calcium(2+) [periplasm] + proton [cytosol] → calcium(2+) [cytosol] + proton [periplasm]

42. Cob(I)alamin diffusion extracellular to periplasm
   Cob(I)alamin [extracellular space] ⇌ Cob(I)alamin [periplasm]

43. Cob(1)alamin transport via ABC system, periplasmatic, EC 3.6.3.33
   ATP [cytosol] + Cob(I)alamin [periplasm] + Water [cytosol] → ADP [cytosol] + Cob(I)alamin [cytosol] + proton [cytosol] + hydrogenphosphate [cytosol]

44. Cob(II)alamin diffusion extracellular to periplasm
   Cob(II)alamin [extracellular space] ⇌ Cob(II)alamin [periplasm]

45. Cob(II)alamin transport via ABC system, periplasmatic
   ATP [cytosol] + Cob(II)alamin [periplasm] + Water [cytosol] → ADP [cytosol] + Cob(II)alamin [cytosol] + proton [cytosol] + hydrogenphosphate [cytosol]

46. cadmium transport out via ABC system, periplasmatic
   ATP [cytosol] + Cadmium [cytosol] + Water [cytosol] → ADP [cytosol] + Cadmium [periplasm] + proton [cytosol] + hydrogenphosphate [cytosol]

47. Cadmium diffusion extracellular to periplasm
   Cadmium [extracellular space] ⇌ Cadmium [periplasm]

48. cellobiose diffusion extracellular to periplasm
   cellobiose [extracellular space] ⇌ cellobiose [periplasm]

49. cellobiose transport via PEPPyr PTS, periplasmatic
   cellobiose [periplasm] + Phosphoenolpyruvate [cytosol] → 6-Phospho-beta-D-glucosyl-(1,4)-D-glucose [cytosol] + Pyruvate [cytosol]

50. L-cysteinylglycine diffusion extracellular to periplasm
   L-cysteinylglycine [extracellular space] ⇌ L-cysteinylglycine [periplasm]

51. L-cysteinylglycine transport via ABC system, periplasmatic
   ATP [cytosol] + L-cysteinylglycine [periplasm] + Water [cytosol] → ADP [cytosol] + L-cysteinylglycine [cytosol] + proton [cytosol] + hydrogenphosphate [cytosol]

52. Cholate diffusion extracellular to periplasm
   Cholate [extracellular space] ⇌ Cholate [periplasm]

53. Chloride diffusion extracellular to periplasm
   Chloride [extracellular space] ⇌ Chloride [periplasm]

54. Major Facilitator(MFS) TCDB:2.A.1.14.6, periplasmatic
   Chloride [periplasm] ⇌ Chloride [cytosol]

55. carbon dioxide diffusion extracellular to periplasm
   Carbon dioxide [extracellular space] ⇌ Carbon dioxide [periplasm]

56. CO2 Transporter via Diffusion, periplasmatic
   Carbon dioxide [periplasm] ⇌ Carbon dioxide [cytosol]

57. Co2+ diffusion extracellular to periplasm
   Co2+ [extracellular space] ⇌ Co2+ [periplasm]

58. cobalt transport in/out via permease (no H+), periplasmatic
   Co2+ [cytosol] ⇌ Co2+ [periplasm]

59. chromate transport out via proton antiport, periplasmatic
   chromate [cytosol] + proton [periplasm] ⇌ chromate [periplasm] + proton [cytosol]

60. chromate diffusion extracellular to periplasm
   chromate [extracellular space] ⇌ chromate [periplasm]

61. Cu2+ diffusion extracellular to periplasm
   Cu2+ [extracellular space] ⇌ Cu2+ [periplasm]

62. Copper transport via ABC system, periplasmatic
   ATP [cytosol] + Cu2+ [periplasm] + Water [cytosol] → ADP [cytosol] + Cu2+ [cytosol] + proton [cytosol] + hydrogenphosphate [cytosol]

63. Copper export via ATPase, periplasmatic
   ATP [cytosol] + Cu2+ [cytosol] + Water [cytosol] → ADP [cytosol] + Cu2+ [periplasm] + proton [cytosol] + hydrogenphosphate [cytosol]

64. deoxycholic acid diffusion extracellular to periplasm
   deoxycholic acid [extracellular space] ⇌ deoxycholic acid [periplasm]

65. laurate diffusion extracellular to periplasm
   laurate [extracellular space] ⇌ laurate [periplasm]

66. Fatty acid (dodecanoate) transport via facilitated irreversible diffusion, periplasmatic
   laurate [periplasm] ⇌ laurate [cytosol]

67. glycochenodeoxycholate diffusion extracellular to periplasm
   glycochenodeoxycholate [extracellular space] ⇌ glycochenodeoxycholate [periplasm]

68. 2-deoxy-D-ribose diffusion extracellular to periplasm
   2-deoxy-D-ribose [extracellular space] ⇌ 2-deoxy-D-ribose [periplasm]

69. Deoxyribose transport via ABC system, periplasmatic
   ATP [cytosol] + 2-deoxy-D-ribose [periplasm] + Water [cytosol] → ADP [cytosol] + 2-deoxy-D-ribose [cytosol] + proton [cytosol] + hydrogenphosphate [cytosol]

70. ethanesulfonate diffusion extracellular to periplasm
   ethanesulfonate [extracellular space] ⇌ ethanesulfonate [periplasm]

71. ethanesulfonate transport via ABC system, periplasmatic
   ATP [cytosol] + ethanesulfonate [periplasm] + Water [cytosol] → ADP [cytosol] + ethanesulfonate [cytosol] + proton [cytosol] + hydrogenphosphate [cytosol]

72. ethanol diffusion extracellular to periplasm
   Ethanol [extracellular space] ⇌ Ethanol [periplasm]

73. ethanol reversible transport via proton symport, periplasmatic
   Ethanol [periplasm] + proton [periplasm] ⇌ Ethanol [cytosol] + proton [cytosol]

74. Fe2+ diffusion extracellular to periplasm
   Fe2+ [extracellular space] ⇌ Fe2+ [periplasm]

75. iron (II) transport via ABC system, periplasmatic
   ATP [cytosol] + Fe2+ [periplasm] + Water [cytosol] → ADP [cytosol] + Fe2+ [cytosol] + proton [cytosol] + hydrogenphosphate [cytosol]

76. Fe3+ diffusion extracellular to periplasm
   Fe3+ [extracellular space] ⇌ Fe3+ [periplasm]

77. iron (III) transport via ABC system, periplasmatic, EC 3.6.3.30
   ATP [cytosol] + Fe3+ [periplasm] + Water [cytosol] → ADP [cytosol] + Fe3+ [cytosol] + proton [cytosol] + hydrogenphosphate [cytosol]

78. Folate diffusion extracellular to periplasm
   Folate [extracellular space] ⇌ Folate [periplasm]

79. FOLt, periplasmatic
   Folate [periplasm] + proton [periplasm] ⇌ Folate [cytosol] + proton [cytosol]

80. Folate Transport by ABCa11, periplasmatic
   ATP [cytosol] + Folate [cytosol] + Water [cytosol] → ADP [cytosol] + Folate [periplasm] + proton [cytosol] + hydrogenphosphate [cytosol]

81. D-Fructose diffusion extracellular to periplasm
   D-Fructose [extracellular space] ⇌ D-Fructose [periplasm]

82. D-fructose transport via PEP:Pyr PTS, periplasmatic
   D-Fructose [periplasm] + Phosphoenolpyruvate [cytosol] → D-Fructose 1-phosphate [cytosol] + Pyruvate [cytosol]

83. L-fucose diffusion extracellular to periplasm
   L-fucose [extracellular space] ⇌ L-fucose [periplasm]

84. L-fucose transport via proton symport (2 per proton), periplasmatic
   2 L-fucose [periplasm] + proton [periplasm] ⇌ 2 L-fucose [cytosol] + proton [cytosol]

85. galactitol diffusion extracellular to periplasm
   galactitol [extracellular space] ⇌ galactitol [periplasm]

86. Galactitol transport via PEP:Pyr PTS, periplasmatic
   galactitol [periplasm] + Phosphoenolpyruvate [cytosol] → Galactitol 1-phosphate [cytosol] + Pyruvate [cytosol]

87. D-Galactose diffusion extracellular to periplasm
   D-Galactose [extracellular space] ⇌ D-Galactose [periplasm]

88. D-galactose transport via ABC system, periplasmatic, EC 3.6.3.17
   ATP [cytosol] + D-Galactose [periplasm] + Water [cytosol] → ADP [cytosol] + D-Galactose [cytosol] + proton [cytosol] + hydrogenphosphate [cytosol]

89. Galactose Transport (Uniport), periplasmatic
   D-Galactose [periplasm] ⇌ D-Galactose [cytosol]

90. D-Glucosamine diffusion extracellular to periplasm
   D-Glucosamine [extracellular space] ⇌ D-Glucosamine [periplasm]

91. D-glucosamine transport via PEP:Pyr PTS, periplasmatic
   D-Glucosamine [periplasm] + Phosphoenolpyruvate [cytosol] → D-Glucosamine 6-phosphate [cytosol] + Pyruvate [cytosol]

92. glucosamine transport (proton symport), periplasmatic
   D-Glucosamine [periplasm] + proton [periplasm] ⇌ D-Glucosamine [cytosol] + proton [cytosol]

93. Glycocholate diffusion extracellular to periplasm
   glycocholate [extracellular space] ⇌ glycocholate [periplasm]

94. D-glucose diffusion extracellular to periplasm
   D-glucose [extracellular space] ⇌ D-glucose [periplasm]

95. D-glucose transport via ABC system, periplasmatic, EC 3.6.3.17
   ATP [cytosol] + D-glucose [periplasm] + Water [cytosol] → ADP [cytosol] + D-glucose [cytosol] + proton [cytosol] + hydrogenphosphate [cytosol]

96. D-glucose transport via PEP:Pyr PTS, periplasmatic
   D-glucose [periplasm] + Phosphoenolpyruvate [cytosol] → D-Glucose 6-phosphate [cytosol] + Pyruvate [cytosol]

97. L-glutamate diffusion extracellular to periplasm
   L-glutamate [extracellular space] ⇌ L-glutamate [periplasm]

98. L-glutamate transport via proton symport, reversible, periplasmatic
   L-glutamate [periplasm] + proton [periplasm] ⇌ L-glutamate [cytosol] + proton [cytosol]

99. Major Facilitator (Mfs) Tcdb:2.A.18.6.3, periplasmatic
   L-glutamate [periplasm] + Sodium [periplasm] → L-glutamate [cytosol] + Sodium [cytosol]

100. Glycyl-L-asparagine diffusion extracellular to periplasm
   Glycyl-L-asparagine [extracellular space] ⇌ Glycyl-L-asparagine [periplasm]

101. Glycyl-L-asparagine transport via ABC system, periplasmatic
   ATP [cytosol] + Glycyl-L-asparagine [periplasm] + Water [cytosol] → ADP [cytosol] + Glycyl-L-asparagine [cytosol] + proton [cytosol] + hydrogenphosphate [cytosol]

102. Glycyl-L-aspartate diffusion extracellular to periplasm
   Glycyl-L-aspartate [extracellular space] ⇌ Glycyl-L-aspartate [periplasm]

103. Glycyl-L-aspartate transport via ABC system, periplasmatic
   ATP [cytosol] + Glycyl-L-aspartate [periplasm] + Water [cytosol] → ADP [cytosol] + Glycyl-L-aspartate [cytosol] + proton [cytosol] + hydrogenphosphate [cytosol]

104. Gly-Cys diffusion extracellular to periplasm
   Gly-Cys [extracellular space] ⇌ Gly-Cys [periplasm]

105. Gly-Cys ABC transporter, periplasmatic
   ATP [cytosol] + Gly-Cys [periplasm] + Water [cytosol] → ADP [cytosol] + Gly-Cys [cytosol] + proton [cytosol] + hydrogenphosphate [cytosol]

106. Glycerol diffusion extracellular to periplasm
   Glycerol [extracellular space] ⇌ Glycerol [periplasm]

107. Glycerol Transport via Channel, periplasmatic
   Glycerol [cytosol] ⇌ Glycerol [periplasm]

108. Glycyl-L-glutamine diffusion extracellular to periplasm
   Glycyl-L-glutamine [extracellular space] ⇌ Glycyl-L-glutamine [periplasm]

109. Glycyl-L-glutamine transport via ABC system, periplasmatic
   ATP [cytosol] + Glycyl-L-glutamine [periplasm] + Water [cytosol] → ADP [cytosol] + Glycyl-L-glutamine [cytosol] + proton [cytosol] + hydrogenphosphate [cytosol]

110. Glycyl-L-glutamate diffusion extracellular to periplasm
   Glycyl-L-glutamate [extracellular space] ⇌ Glycyl-L-glutamate [periplasm]

111. Glycyl-L-glutamate transport via ABC system, periplasmatic
   ATP [cytosol] + Glycyl-L-glutamate [periplasm] + Water [cytosol] → ADP [cytosol] + Glycyl-L-glutamate [cytosol] + proton [cytosol] + hydrogenphosphate [cytosol]

112. Glycylleucine diffusion extracellular to periplasm
   Glycylleucine [extracellular space] ⇌ Glycylleucine [periplasm]

113. Transport of Glycylleucine by the Apical Pept1 Amino Acid Transporters, periplasmatic
   Glycylleucine [periplasm] + proton [periplasm] → Glycylleucine [cytosol] + proton [cytosol]

114. Glycyl-L-methionine diffusion extracellular to periplasm
   Glycyl-L-methionine [extracellular space] ⇌ Glycyl-L-methionine [periplasm]

115. Glycyl-L-methionine transport via ABC system, periplasmatic
   ATP [cytosol] + Glycyl-L-methionine [periplasm] + Water [cytosol] → ADP [cytosol] + Glycyl-L-methionine [cytosol] + proton [cytosol] + hydrogenphosphate [cytosol]

116. Glycylphenylalanine diffusion extracellular to periplasm
   Glycylphenylalanine [extracellular space] ⇌ Glycylphenylalanine [periplasm]

117. Glycyl-L-phenylalanine transport via ABC system, periplasmatic
   ATP [cytosol] + Glycylphenylalanine [periplasm] + Water [cytosol] → ADP [cytosol] + Glycylphenylalanine [cytosol] + proton [cytosol] + hydrogenphosphate [cytosol]

118. Glycylproline diffusion extracellular to periplasm
   Glycylproline [extracellular space] ⇌ Glycylproline [periplasm]

119. Glycyl-L-proline transport via ABC system, periplasmatic
   ATP [cytosol] + Glycylproline [periplasm] + Water [cytosol] → ADP [cytosol] + Glycylproline [cytosol] + proton [cytosol] + hydrogenphosphate [cytosol]

120. Glycyl-L-tyrosine diffusion extracellular to periplasm
   Glycyl-L-tyrosine [extracellular space] ⇌ Glycyl-L-tyrosine [periplasm]

121. Glycyl-L-tyrosine transport via ABC system, periplasmatic
   ATP [cytosol] + Glycyl-L-tyrosine [periplasm] + Water [cytosol] → ADP [cytosol] + Glycyl-L-tyrosine [cytosol] + proton [cytosol] + hydrogenphosphate [cytosol]

122. Glycine diffusion extracellular to periplasm
   Glycine [extracellular space] ⇌ Glycine [periplasm]

123. glycine reversible transport via sodium symport, periplasmatic
   Glycine [periplasm] + Sodium [periplasm] ⇌ Glycine [cytosol] + Sodium [cytosol]

124. Water diffusion extracellular to periplasm
   Water [extracellular space] ⇌ Water [periplasm]

125. H2O Transport via Diffusion, periplasmatic
   Water [periplasm] ⇌ Water [cytosol]

126. hydrogen transport, periplasmatic
   Hydrogen [cytosol] ⇌ Hydrogen [periplasm]

127. Hydrogen diffusion extracellular to periplasm
   Hydrogen [extracellular space] ⇌ Hydrogen [periplasm]

128. hexanesulfonate diffusion extracellular to periplasm
   hexanesulfonate [extracellular space] ⇌ hexanesulfonate [periplasm]

129. hexanesulfonate transport via ABC system, periplasmatic
   ATP [cytosol] + Water [cytosol] + hexanesulfonate [periplasm] → ADP [cytosol] + proton [cytosol] + hexanesulfonate [cytosol] + hydrogenphosphate [cytosol]

130. Mercury (Hg+2) ABC transporter, periplasmatic
   ATP [cytosol] + Water [cytosol] + Hg2+ [cytosol] → ADP [cytosol] + proton [cytosol] + Hg2+ [periplasm] + hydrogenphosphate [cytosol]

131. Hg2+ diffusion extracellular to periplasm
   Hg2+ [extracellular space] ⇌ Hg2+ [periplasm]

132. L-histidine diffusion extracellular to periplasm
   L-histidine [extracellular space] ⇌ L-histidine [periplasm]

133. L-histidine reversible transport via proton symport, periplasmatic
   proton [periplasm] + L-histidine [periplasm] ⇌ proton [cytosol] + L-histidine [cytosol]

134. Hypoxanthine diffusion extracellular to periplasm
   Hypoxanthine [extracellular space] ⇌ Hypoxanthine [periplasm]

135. Hypoxanthine Transport, periplasmatic
   Hypoxanthine [periplasm] ⇌ Hypoxanthine [cytosol]

136. proton diffusion extracellular to periplasm
   proton [extracellular space] ⇌ proton [periplasm]

137. L-isoleucine diffusion extracellular to periplasm
   L-isoleucine [extracellular space] ⇌ L-isoleucine [periplasm]

138. L-isoleucine reversible transport via proton symport, periplasmatic
   proton [periplasm] + L-isoleucine [periplasm] ⇌ proton [cytosol] + L-isoleucine [cytosol]

139. Indole diffusion extracellular to periplasm
   Indole [extracellular space] ⇌ Indole [periplasm]

140. Indole transport via proton symport, reversible, periplasmatic
   proton [periplasm] + Indole [periplasm] ⇌ proton [cytosol] + Indole [cytosol]

141. Isethionic acid diffusion extracellular to periplasm
   Isethionic acid [extracellular space] ⇌ Isethionic acid [periplasm]

142. isethionate transport via ABC system, periplasmatic
   ATP [cytosol] + Water [cytosol] + Isethionic acid [periplasm] → ADP [cytosol] + proton [cytosol] + Isethionic acid [cytosol] + hydrogenphosphate [cytosol]

143. potassium diffusion extracellular to periplasm
   potassium [extracellular space] ⇌ potassium [periplasm]

144. potassium transport via uniport reversible (facilitated diffusion), periplasmatic
   potassium [periplasm] ⇌ potassium [cytosol]

145. potassium proton antiporter irreversible, periplasmatic
   proton [periplasm] + potassium [cytosol] → proton [cytosol] + potassium [periplasm]

146. Lactulose diffusion extracellular to periplasm
   Lactulose [extracellular space] ⇌ Lactulose [periplasm]

147. Lactulose transport via proton symport, periplasmatic
   proton [periplasm] + Lactulose [periplasm] ⇌ proton [cytosol] + Lactulose [cytosol]

148. L-cysteate(1-) diffusion extracellular to periplasm
   L-cysteate(1-) [extracellular space] ⇌ L-cysteate(1-) [periplasm]

149. L-cysteate transport via ABC system, periplasmatic
   L-cysteate(1-) [periplasm] + ATP [cytosol] + Water [cytosol] → L-cysteate(1-) [cytosol] + ADP [cytosol] + proton [cytosol] + hydrogenphosphate [cytosol]

150. L-leucine diffusion extracellular to periplasm
   L-leucine [extracellular space] ⇌ L-leucine [periplasm]

151. L-leucine reversible transport via proton symport, periplasmatic
   proton [periplasm] + L-leucine [periplasm] ⇌ proton [cytosol] + L-leucine [cytosol]

152. L-lysine diffusion extracellular to periplasm
   L-lysine [extracellular space] ⇌ L-lysine [periplasm]

153. L-lysine transport via ABC system, periplasmatic, EC 3.6.3.21
   ATP [cytosol] + Water [cytosol] + L-lysine [periplasm] → ADP [cytosol] + proton [cytosol] + L-lysine [cytosol] + hydrogenphosphate [cytosol]

154. Glycodeoxycholic Acid diffusion extracellular to periplasm
   Glycodeoxycholic Acid [extracellular space] ⇌ Glycodeoxycholic Acid [periplasm]

155. Maltose diffusion extracellular to periplasm
   Maltose [extracellular space] ⇌ Maltose [periplasm]

156. maltose transport via PEP:Pyr PTS, periplasmatic
   Maltose [periplasm] + Phosphoenolpyruvate [cytosol] → Maltose 6-phosphate [cytosol] + Pyruvate [cytosol]

157. mannotriose (beta-1,4) diffusion extracellular to periplasm
   mannotriose (beta-1,4) [extracellular space] ⇌ mannotriose (beta-1,4) [periplasm]

158. mannotriose transport via ABC transporter, periplasmatic
   ATP [cytosol] + Water [cytosol] + mannotriose (beta-1,4) [periplasm] → ADP [cytosol] + proton [cytosol] + mannotriose (beta-1,4) [cytosol] + hydrogenphosphate [cytosol]

159. D-Mannose diffusion extracellular to periplasm
   D-Mannose [extracellular space] ⇌ D-Mannose [periplasm]

160. D-mannose transport via PEP:Pyr PTS, periplasmatic
   D-Mannose [periplasm] + Phosphoenolpyruvate [cytosol] → D-Mannose 6-phosphate [cytosol] + Pyruvate [cytosol]

161. L-methionyl-L-alanine diffusion extracellular to periplasm
   L-methionyl-L-alanine [extracellular space] ⇌ L-methionyl-L-alanine [periplasm]

162. L-methionyl-L-alanine transport via ABC system, periplasmatic
   ATP [cytosol] + Water [cytosol] + L-methionyl-L-alanine [periplasm] → ADP [cytosol] + proton [cytosol] + L-methionyl-L-alanine [cytosol] + hydrogenphosphate [cytosol]

163. L-methionine-R-sulfoxide diffusion extracellular to periplasm
   L-methionine-R-sulfoxide [extracellular space] ⇌ L-methionine-R-sulfoxide [periplasm]

164. L-methionine R-oxide transport via ABC system, periplasmatic
   ATP [cytosol] + Water [cytosol] + L-methionine-R-sulfoxide [periplasm] → ADP [cytosol] + proton [cytosol] + L-methionine-R-sulfoxide [cytosol] + hydrogenphosphate [cytosol]

165. L-Methionine Sulfoxide diffusion extracellular to periplasm
   L-Methionine Sulfoxide [extracellular space] ⇌ L-Methionine Sulfoxide [periplasm]

166. L-methionine S-oxide transport via ABC system, periplasmatic
   ATP [cytosol] + Water [cytosol] + L-Methionine Sulfoxide [periplasm] → ADP [cytosol] + proton [cytosol] + L-Methionine Sulfoxide [cytosol] + hydrogenphosphate [cytosol]

167. D-Methionine diffusion extracellular to periplasm
   D-Methionine [extracellular space] ⇌ D-Methionine [periplasm]

168. D-methionine transport via ABC system, periplasmatic
   ATP [cytosol] + Water [cytosol] + D-Methionine [periplasm] → ADP [cytosol] + proton [cytosol] + D-Methionine [cytosol] + hydrogenphosphate [cytosol]

169. L-methionine diffusion extracellular to periplasm
   L-methionine [extracellular space] ⇌ L-methionine [periplasm]

170. L-methionine transport via ABC system, periplasmatic
   ATP [cytosol] + Water [cytosol] + L-methionine [periplasm] → ADP [cytosol] + proton [cytosol] + L-methionine [cytosol] + hydrogenphosphate [cytosol]

171. magnesium diffusion extracellular to periplasm
   magnesium [extracellular space] ⇌ magnesium [periplasm]

172. magnesium transport via ABC system, periplasmatic
   ATP [cytosol] + Water [cytosol] + magnesium [periplasm] → ADP [cytosol] + proton [cytosol] + magnesium [cytosol] + hydrogenphosphate [cytosol]

173. magnesium transport in/out via permease (no H+), periplasmatic
   magnesium [cytosol] ⇌ magnesium [periplasm]

174. Mn2+ diffusion extracellular to periplasm
   Mn2+ [extracellular space] ⇌ Mn2+ [periplasm]

175. manganese transport in via proton symport, periplasmatic
   proton [periplasm] + Mn2+ [periplasm] → proton [cytosol] + Mn2+ [cytosol]

176. D-Mannitol diffusion extracellular to periplasm
   D-Mannitol [extracellular space] ⇌ D-Mannitol [periplasm]

177. mannitol transport via PEP:Pyr PTS, periplasmatic
   D-Mannitol [periplasm] + Phosphoenolpyruvate [cytosol] → D-Mannitol 1-phosphate [cytosol] + Pyruvate [cytosol]

178. 3-(n-Morpholino)Propanesulfonic Acid diffusion extracellular to periplasm
   3-(n-Morpholino)Propanesulfonic Acid [extracellular space] ⇌ 3-(n-Morpholino)Propanesulfonic Acid [periplasm]

179. MOPS transport via ABC system, periplasmatic
   ATP [cytosol] + Water [cytosol] + 3-(n-Morpholino)Propanesulfonic Acid [periplasm] → ADP [cytosol] + proton [cytosol] + 3-(n-Morpholino)Propanesulfonic Acid [cytosol] + hydrogenphosphate [cytosol]

180. Menaquinone 7 diffusion extracellular to periplasm
   Menaquinone 7 [extracellular space] ⇌ Menaquinone 7 [periplasm]

181. Menaquinone secretion (menaquinone 7), periplasmatic
   Menaquinone 7 [periplasm] → Menaquinone 7 [cytosol]

182. methanesulfonate diffusion extracellular to periplasm
   methanesulfonate [extracellular space] ⇌ methanesulfonate [periplasm]

183. methanesulfonate transport via ABC system (periplasm), periplasmatic
   ATP [cytosol] + Water [cytosol] + methanesulfonate [periplasm] → ADP [cytosol] + proton [cytosol] + methanesulfonate [cytosol] + hydrogenphosphate [cytosol]

184. Sodium diffusion extracellular to periplasm
   Sodium [extracellular space] ⇌ Sodium [periplasm]

185. Sodium Proton Antiporter (H:Na Is 1:1), periplasmatic
   proton [periplasm] + Sodium [cytosol] ⇌ proton [cytosol] + Sodium [periplasm]

186. Transport of Ammonium ion, periplasmatic
   Ammonium [periplasm] ⇌ Ammonium [cytosol]

187. Ammonium diffusion extracellular to periplasm
   Ammonium [extracellular space] ⇌ Ammonium [periplasm]

188. NMN diffusion extracellular to periplasm
   NMN [extracellular space] ⇌ NMN [periplasm]

189. NMN permease, periplasmatic
   NMN [periplasm] → NMN [cytosol]

190. Nitrate diffusion extracellular to periplasm
   Nitrate [extracellular space] ⇌ Nitrate [periplasm]

191. O2 transport in via diffusion, periplasmatic
   O2 [periplasm] → O2 [cytosol]

192. O2 diffusion extracellular to periplasm
   O2 [extracellular space] ⇌ O2 [periplasm]

193. octadecanoate (n-C18:0) diffusion extracellular to periplasm
   octadecanoate (n-C18:0) [extracellular space] ⇌ octadecanoate (n-C18:0) [periplasm]

194. Octadecanoate transport via proton symport, periplasmatic
   proton [periplasm] + octadecanoate (n-C18:0) [periplasm] → proton [cytosol] + octadecanoate (n-C18:0) [cytosol]

195. Ornithine diffusion extracellular to periplasm
   Ornithine [extracellular space] ⇌ Ornithine [periplasm]

196. ornithine transport via ABC system, periplasmatic, EC 3.6.3.21
   ATP [cytosol] + Water [cytosol] + Ornithine [periplasm] → ADP [cytosol] + proton [cytosol] + Ornithine [cytosol] + hydrogenphosphate [cytosol]

197. Lead diffusion extracellular to periplasm
   Lead [extracellular space] ⇌ Lead [periplasm]

198. Lead (Pb+2) ABC transporter, periplasmatic
   ATP [cytosol] + Water [cytosol] + Lead [cytosol] → ADP [cytosol] + proton [cytosol] + Lead [periplasm] + hydrogenphosphate [cytosol]

199. p-Cresol diffusion extracellular to periplasm
   p-Cresol [extracellular space] ⇌ p-Cresol [periplasm]

200. p-cresol transport via proton symport, periplasmatic
   proton [periplasm] + p-Cresol [periplasm] ⇌ proton [cytosol] + p-Cresol [cytosol]

201. Protoheme diffusion extracellular to periplasm
   Protoheme [extracellular space] ⇌ Protoheme [periplasm]

202. Heme transport via ABC system, periplasmatic
   ATP [cytosol] + Water [cytosol] + Protoheme [periplasm] → ADP [cytosol] + proton [cytosol] + Protoheme [cytosol] + hydrogenphosphate [cytosol]

203. Pimelate diffusion extracellular to periplasm
   Pimelate [extracellular space] ⇌ Pimelate [periplasm]

204. pimelate transport via diffusion, reversible, periplasmatic
   Pimelate [periplasm] ⇌ Pimelate [cytosol]

205. phosphate transport via ABC system, periplasmatic
   ATP [cytosol] + Water [cytosol] + hydrogenphosphate [periplasm] → ADP [cytosol] + proton [cytosol] + 2 hydrogenphosphate [cytosol]

206. PIt7ir, periplasmatic
   3 Sodium [periplasm] + hydrogenphosphate [periplasm] → 3 Sodium [cytosol] + hydrogenphosphate [cytosol]

207. hydrogenphosphate diffusion extracellular to periplasm
   hydrogenphosphate [extracellular space] ⇌ hydrogenphosphate [periplasm]

208. (R)-Pantothenate diffusion extracellular to periplasm
   (R)-Pantothenate [extracellular space] ⇌ (R)-Pantothenate [periplasm]

209. Pantothenate sodium symporter, periplasmatic
   Sodium [periplasm] + (R)-Pantothenate [periplasm] → Sodium [cytosol] + (R)-Pantothenate [cytosol]

210. Putrescine diffusion extracellular to periplasm
   Putrescine [extracellular space] ⇌ Putrescine [periplasm]

211. Putrescine-ABC transport, periplasmatic, EC 3.6.3.31
   ATP [cytosol] + Water [cytosol] + Putrescine [periplasm] → ADP [cytosol] + proton [cytosol] + hydrogenphosphate [cytosol] + Putrescine [cytosol]

212. pyruvate diffusion extracellular to periplasm
   Pyruvate [extracellular space] ⇌ Pyruvate [periplasm]

213. beta-glucuronidase reaction product export R406, periplasmatic
   R406 [cytosol] → R406 [periplasm]

214. R406 diffusion extracellular to periplasm
   R406 [extracellular space] ⇌ R406 [periplasm]

215. R788 (Fostamatinib) diffusion extracellular to periplasm
   R788 (Fostamatinib) [extracellular space] ⇌ R788 (Fostamatinib) [periplasm]

216. R788 (Fostamatinib) transport in via proton symport, periplasmatic
   proton [periplasm] + R788 (Fostamatinib) [periplasm] → proton [cytosol] + R788 (Fostamatinib) [cytosol]

217. D-ribose diffusion extracellular to periplasm
   D-ribose [extracellular space] ⇌ D-ribose [periplasm]

218. D-ribose transport via ABC system, periplasmatic, EC 3.6.3.17
   ATP [cytosol] + Water [cytosol] + D-ribose [periplasm] → ADP [cytosol] + proton [cytosol] + hydrogenphosphate [cytosol] + D-ribose [cytosol]

219. D-ribose transport out via ABC system, periplasmatic
   ATP [cytosol] + Water [cytosol] + D-ribose [cytosol] → ADP [cytosol] + proton [cytosol] + hydrogenphosphate [cytosol] + D-ribose [periplasm]

220. Salicin diffusion extracellular to periplasm
   Salicin [extracellular space] ⇌ Salicin [periplasm]

221. salicin transport via PEP:Pyr PTS, periplasmatic
   Phosphoenolpyruvate [cytosol] + Salicin [periplasm] → Pyruvate [cytosol] + Salicin 6-phosphate [cytosol]

222. D-glucitol diffusion extracellular to periplasm
   D-glucitol [extracellular space] ⇌ D-glucitol [periplasm]

223. D sorbitol transport via PEPPyr PTS, periplasmatic
   Phosphoenolpyruvate [cytosol] + D-glucitol [periplasm] → Pyruvate [cytosol] + D-Sorbitol 6-phosphate [cytosol]

224. Siroheme diffusion extracellular to periplasm
   Siroheme [extracellular space] ⇌ Siroheme [periplasm]

225. Siroheme transport via ABC system, periplasmatic
   ATP [cytosol] + Water [cytosol] + Siroheme [periplasm] → ADP [cytosol] + proton [cytosol] + hydrogenphosphate [cytosol] + Siroheme [cytosol]

226. sulfate diffusion extracellular to periplasm
   sulfate [extracellular space] ⇌ sulfate [periplasm]

227. sulfate transport in via proton symport, periplasmatic
   proton [periplasm] + sulfate [periplasm] ⇌ proton [cytosol] + sulfate [cytosol]

228. Spermidine diffusion extracellular to periplasm
   Spermidine [extracellular space] ⇌ Spermidine [periplasm]

229. spermidine transport via ABC system, periplasmatic, EC 3.6.3.31
   ATP [cytosol] + Water [cytosol] + Spermidine [periplasm] → ADP [cytosol] + proton [cytosol] + hydrogenphosphate [cytosol] + Spermidine [cytosol]

230. Stachyose diffusion extracellular to periplasm
   Stachyose [extracellular space] ⇌ Stachyose [periplasm]

231. stachyose transport via ABC system (import), periplasmatic
   ATP [cytosol] + Water [cytosol] + Stachyose [periplasm] → ADP [cytosol] + proton [cytosol] + hydrogenphosphate [cytosol] + Stachyose [cytosol]

232. Succinate diffusion extracellular to periplasm
   Succinate [extracellular space] ⇌ Succinate [periplasm]

233. Succinate transport via diffusion, periplasmatic
   Succinate [cytosol] ⇌ Succinate [periplasm]

234. Sucrose diffusion extracellular to periplasm
   Sucrose [extracellular space] ⇌ Sucrose [periplasm]

235. sucrose transport via PEP:Pyr PTS, periplasmatic
   Phosphoenolpyruvate [cytosol] + Sucrose [periplasm] → Pyruvate [cytosol] + Sucrose 6-phosphate [cytosol]

236. sulfoacetate diffusion extracellular to periplasm
   sulfoacetate [extracellular space] ⇌ sulfoacetate [periplasm]

237. sulfoacetate transport via ABC system, periplasmatic
   ATP [cytosol] + Water [cytosol] + sulfoacetate [periplasm] → ADP [cytosol] + proton [cytosol] + hydrogenphosphate [cytosol] + sulfoacetate [cytosol]

238. Taurine diffusion extracellular to periplasm
   Taurine [extracellular space] ⇌ Taurine [periplasm]

239. taurine transport via ABC system, periplasmatic, EC 3.6.3.36
   ATP [cytosol] + Water [cytosol] + Taurine [periplasm] → ADP [cytosol] + proton [cytosol] + hydrogenphosphate [cytosol] + Taurine [cytosol]

240. Taurocholate diffusion extracellular to periplasm
   taurocholate [extracellular space] ⇌ taurocholate [periplasm]

241. taurochenodeoxycholate diffusion extracellular to periplasm
   taurochenodeoxycholate [extracellular space] ⇌ taurochenodeoxycholate [periplasm]

242. Taurodeoxycholic acid diffusion extracellular to periplasm
   Taurodeoxycholic acid [extracellular space] ⇌ Taurodeoxycholic acid [periplasm]

243. Thiamin diffusion extracellular to periplasm
   Thiamin [extracellular space] ⇌ Thiamin [periplasm]

244. Thiamine Transport in via Proton Antiport, periplasmatic
   proton [cytosol] + Thiamin [periplasm] ⇌ proton [periplasm] + Thiamin [cytosol]

245. Trehalose diffusion extracellular to periplasm
   Trehalose [extracellular space] ⇌ Trehalose [periplasm]

246. trehalose transport via PEP:Pyr PTS, periplasmatic, EC 2.7.1.69
   Phosphoenolpyruvate [cytosol] + Trehalose [periplasm] → Pyruvate [cytosol] + alpha,alpha-Trehalose 6-phosphate [cytosol]

247. L-tryptophan diffusion extracellular to periplasm
   L-tryptophan [extracellular space] ⇌ L-tryptophan [periplasm]

248. L-tryptophan reversible transport via proton symport, periplasmatic
   proton [periplasm] + L-tryptophan [periplasm] ⇌ proton [cytosol] + L-tryptophan [cytosol]

249. tetradecanoate (n-C14:0) diffusion extracellular to periplasm
   tetradecanoate (n-C14:0) [extracellular space] ⇌ tetradecanoate (n-C14:0) [periplasm]

250. Tetradecanoate transport via proton symport, periplasmatic
   proton [periplasm] + tetradecanoate (n-C14:0) [periplasm] → proton [cytosol] + tetradecanoate (n-C14:0) [cytosol]

251. uracil diffusion extracellular to periplasm
   uracil [extracellular space] ⇌ uracil [periplasm]

252. uracil transport in via proton symport, periplasmatic
   proton [periplasm] + uracil [periplasm] → proton [cytosol] + uracil [cytosol]

253. L-valine diffusion extracellular to periplasm
   L-valine [extracellular space] ⇌ L-valine [periplasm]

254. L-valine reversible transport via proton symport, periplasmatic
   proton [periplasm] + L-valine [periplasm] ⇌ proton [cytosol] + L-valine [cytosol]

255. Xanthine diffusion extracellular to periplasm
   Xanthine [extracellular space] ⇌ Xanthine [periplasm]

256. xanthine transport in via proton symport, periplasmatic
   proton [periplasm] + Xanthine [periplasm] → proton [cytosol] + Xanthine [cytosol]

257. Zinc diffusion extracellular to periplasm
   Zinc [extracellular space] ⇌ Zinc [periplasm]

258. zinc transport via ABC system, periplasmatic, EC 3.6.3.5
   ATP [cytosol] + Water [cytosol] + Zinc [periplasm] → ADP [cytosol] + proton [cytosol] + hydrogenphosphate [cytosol] + Zinc [cytosol]